Miscellaneous in Homo sapiens
Subsystem of blankName (saracardoso/Metabolic_Models), a genome-scale metabolic model of Homo sapiens. It holds 53 reactions and 68 genes.

reaction | equation | compartment | EC | gene rule | PMID
MAR05407 | CO2 + H2O -> carbonate | extracellular | 4.2.1.1 | CA12 or CA2 or CA9 or CA14 or CA6 or CA1 or NAE1 or CA3 or CA4 or CA7 or CA5B or CA5A or CA8 or CA13 | 10938543, 11493685, 12713833, 12747791, 14640555, 17259996, 17504134, 17826101, 7011879, 7672338 Closed in the default model.
MAR05409 | carbonate -> H+ + HCO3- | extracellular | - | - | - Closed in the default model.
MAR03955 | CO2 + H2O -> H+ + HCO3- | cytosol | 4.2.1.1 | CA12 or CA2 or CA9 or CA14 or CA6 or CA1 or NAE1 or CA3 or CA4 or CA7 or CA5B or CA5A or CA8 or CA13 | - Closed in the default model.
MAR08749 | H+ + HCO3- -> carbonate | cytosol | - | - | - Closed in the default model.
MAR03984 | 2 H2O2 -> 2 H2O + O2 | peroxisome | 1.11.1.6 | CAT or ABTB2 | 12054464, 1657986
MAR04201 | H2O2 + methanol -> formaldehyde + 2 H2O | cytosol | 1.11.1.6, 1.11.1.7 | PRDX6 or EPX or CAT or PXDN or PXDNL or LPO | 12054464 Closed in the default model.
MAR04202 | methanol + NAD+ -> formaldehyde + H+ + NADH | cytosol | 1.1.1.244 | ADHFE1 or ADH6 or PTGR3 or ADH1A or ADH7 or ADH1B or ADH5 or ADH4 or ADH1C | - Closed in the default model.
MAR05127 | NH4+ -> H+ + NH3 | cytosol | - | - | - Closed in the default model.
MAR05128 | NH4+ -> H+ + NH3 | extracellular | - | - | - Closed in the default model.
MAR05363 | H2O + triphosphate -> H+ + Pi + PPi | cytosol | 3.6.1.25 | - | 11278456
MAR05406 | CO2 + H2O -> carbonate | cytosol | 4.2.1.1 | CA12 or CA2 or CA9 or CA14 or CA6 or CA1 or NAE1 or CA3 or CA4 or CA7 or CA5B or CA5A or CA8 or CA13 | 10938543, 11493685, 12713833, 12747791, 14640555, 17259996, 17504134, 17826101, 7011879, 7672338 Closed in the default model.
MAR07794 | H2O + PPi -> H+ + 2 Pi | nucleus | - | LHPP or PPA2 or PRUNE1 or PPA1 | - Closed in the default model.
MAR08617 | H2O + triphosphate -> H+ + Pi + PPi | mitochondria | - | - | -
MAR08750 | H+ + HCO3- -> carbonate | mitochondria | - | - | - Closed in the default model.
MAR08751 | CO2 + H2O -> carbonate | mitochondria | 4.2.1.1 | CA5B or CA5A | - Closed in the default model.
MAR08752 | H2O2 + methanol -> formaldehyde + 2 H2O | lysosome | 1.11.1.7, 1.11.1.8, 1.11.2.2 | MPO or TPO or PRDX6 or EPX or LPO | - Closed in the default model.
MAR01801: Thioredoxin (Ubiquinone 10) Reductase (NADPH) | H+ + NADPH + ubiquinone -> NADP+ + ubiquinol | cytosol | 1.8.1.9 | TXNRD1 | 12435734, 8577704, 8999974 Closed in the default model.
MAR01808: Thioredoxin (Ubiquinone 10) Reductase (NADH) | H+ + NADH + ubiquinone -> NAD+ + ubiquinol | cytosol | 1.8.1.9 | TXNRD1 | 12435734, 8577704, 8999974 Closed in the default model.
MAR02126: Steroyl Coenzyme A, Hydrogen-Donor:Oxygen Oxidoreductase Polyunsaturated Fatty Acid Biosynthesis | 2 ferrocytochrome B5 + 2 H+ + O2 + palmitoyl-CoA -> 2 ferricytochrome B5 + 2 H2O + palmitoleoyl-CoA | cytosol | 1.14.19.1 | SCD or SCD5 | 15907797, 17530838, 18286258 Closed in the default model.
MAR02128: Steroyl Coenzyme A, Hydrogen-Donor:Oxygen Oxidoreductase Polyunsaturated Fatty Acid Biosynthesis | 2 ferrocytochrome B5 + 2 H+ + O2 + stearoyl-CoA -> 2 ferricytochrome B5 + 2 H2O + oleoyl-CoA | cytosol | 1.14.19.1 | SCD or SCD5 | 15907797, 17530838, 18286258 Closed in the default model.
MAR02186: 2-Amino-4-Hydroxy-6- (Erythro-1, 2, 3-Trihydroxypropyl) Dihydropteridine Triphosphate Phosphohydrolase (Alkaline Optimum) | 3 H2O + 6-[(1S,2R)-1,2-dihydroxy-3-triphosphooxypropyl]-7,8-dihydropterin -> dihydroneopterin + 2 H+ + 3 Pi | extracellular | 3.1.3.1 | ALPL | 1730777 Closed in the default model.
MAR02188: 3, 4-Dihydroxymandelaldehyde:NAD+ Oxidoreductase Tyrosine Metabolism | H2O + NAD+ + 3,4-dihydroxymandelaldehyde -> 2 H+ + NADH + 3,4-dihydroxymandelate | mitochondria | 1.2.1.5 | ALDH3B1 or ALDH3A1 or ALDH3B2 or ALDH1A3 | 10424772, 11958479, 3466164 Closed in the default model.
MAR02189: 3, 4-Dihydroxymandelaldehyde:NADP+ Oxidoreductase Tyrosine Metabolism | H2O + NADP+ + 3,4-dihydroxymandelaldehyde -> 2 H+ + NADPH + 3,4-dihydroxymandelate | mitochondria | 1.2.1.5 | ALDH3B1 or ALDH3A1 or ALDH3B2 or ALDH1A3 | 11790142, 12604221 Closed in the default model.
MAR02192: 3-Methoxy-4-Hydroxyphenylacetaldehyde:NAD+ Oxidoreductase Tyrosine Metabolism | H2O + NAD+ + 3-methoxy-4-hydroxyphenylacetaldehyde -> 2 H+ + NADH + homovanillate | mitochondria | 1.2.1.5 | ALDH3B1 or ALDH3A1 or ALDH3B2 or ALDH1A3 | 17379813, 18621017 Closed in the default model.
MAR02195: 3-Methoxy-4-Hydroxyphenylacetaldehyde:NADP+ Oxidoreductase Tyrosine Metabolism | H2O + NADP+ + 3-methoxy-4-hydroxyphenylacetaldehyde -> 2 H+ + NADPH + homovanillate | mitochondria | 1.2.1.5 | ALDH3B1 or ALDH3A1 or ALDH3B2 or ALDH1A3 | 1898068 Closed in the default model.
MAR02196: 3-Methoxy-4-Hydroxyphenylglycolaldehyde:NAD+ Oxidoreductase Tyrosine Metabolism | H2O + NAD+ + 3-methoxy-4-hydroxyphenylglycolaldehyde -> 2 H+ + NADH + vanillylmandelate | mitochondria | 1.2.1.5 | ALDH3B1 or ALDH3A1 or ALDH3B2 or ALDH1A3 | 17379813, 18621017 Closed in the default model.
MAR02197: 3-Methoxy-4-Hydroxyphenylglycolaldehyde:NADP+ Oxidoreductase Tyrosine Metabolism | H2O + NADP+ + 3-methoxy-4-hydroxyphenylglycolaldehyde -> 2 H+ + NADPH + vanillylmandelate | mitochondria | 1.2.1.5 | ALDH3B1 or ALDH3A1 or ALDH3B2 or ALDH1A3 | 17379813, 18621017 Closed in the default model.
MAR02198: Uroporphyrinogen I Carboxy-Lyase | 4 H+ + uroporphyrinogen I <-> 4 CO2 + coproporphyrinogen I | extracellular | 4.1.1.37 | UROD | 17360334
MAR02306: Sterol O-Acyltransferase | cholesterol + (2E)-hexadecenoyl-CoA -> cholesterol-ester-palmn + CoA | endoplasmic reticulum | 2.3.1.26 | SOAT1 or SOAT2 | 2760547, 7822296, 9242919 Closed in the default model.
MAR02308: Glycerol-3-Phosphate 1-O-Acyltransferase | sn-glycerol-3-phosphate + (2E)-hexadecenoyl-CoA -> 1-acylglycerol-3P-palmn + CoA | cytosol | 2.3.1.15 | GPAT3 or GPAT4 | 12573444, 17170135, 17389595 Closed in the default model.
MAR02341: D-Galactosyl-N-Acetyl-D-Galactosaminyl- (N-Acetylneuraminyl)-D- Galactosyl-D-Glucosylceramide Galactohydrolase | H2O + GM1 -> galactose + GM2 | extracellular | 3.2.1.23 | GLB1 | 12133002, 4475632, 5810070 Closed in the default model.
MAR02366: Acyl-CoA Oxidase | butyryl-CoA + ubiquinone -> crotonyl-CoA + ubiquinol | mitochondria | 1.3.3.6 | ACOX3 or ACOX1 | 17603022, 1774065, 3597357, 6240978, 7876265 Closed in the default model.
MAR02375: Long-Chain-Acyl Coenzyme A Dehydrogenase | gamma-linolenoyl-CoA + 4 H+ + 2 malonyl-CoA + 2 NADPH + 2 O2 -> 4 CO2 + 2 CoA + dihomo-gamma-linolenoyl-CoA + 2 H2O + 2 NADP+ | endoplasmic reticulum | 2.3.1.86 | - | - Closed in the default model.
MAR02529: Dihydrolipoyl Dehydrogenase | H+ + H2O2 + thiocyanate <-> H2O + hypothiocyanite | extracellular | 1.8.1.4 | LPO | 11013238, 9665099
MAR02639: RE0936E | H2O + beta-casomorphin -> isoleucine + beta-casomorphin (1-6) | extracellular | - | ACE2 | 10969042, 11815627 Closed in the default model.
MAR02641: RE0937E | H2O + neocasomorphin -> isoleucine + neocasomorphin (1-5) | extracellular | 3.1.6.2 | ACE2 | 10969042, 11815627 Closed in the default model.
MAR02643: RE0938E | H2O + apelin-13 -> phenylalanine + apelin-(1-12) | extracellular | - | ACE2 | 10969042, 11384769, 11815627 Closed in the default model.
MAR02647: Peroxidase | 3 H2O2 + 2 Cyanosulfurous Acid Anion -> 6 H+ + 2 H2O + 2 sulfite + 2 Cyanate | extracellular | 1.11.1.7 | LPO | 11013238
MAR02958: 2',3'-Cyclic-Nucleotide 3'-Phosphodiesterase | H2O + 2,3-cyclic-UMP <-> H+ + 3-UMP | extracellular | 3.1.4.37 | CNP | 12225906
MAR03042: Chymase | 2 H2O + kinetensin -> leucine + phenylalanine + kinetensin 1-7 | extracellular | 3.4.21.39 | CMA1 | 1800960 Closed in the default model.
MAR03043: Carboxypeptidase A | H2O + kinetensin -> leucine + kinetensin 1-8 | extracellular | 3.4.17.1 | CPA1 or CPA2 or CPA5 or CPA6 | 1800960 Closed in the default model.
MAR03045: Carboxypeptidase A | H2O + neuromedin N -> leucine + neuromedin N(1-4) | extracellular | 3.4.17.1 | CPA1 or CPA2 or CPA5 or CPA6 | 1309362 Closed in the default model.
MAR03127: Peptidyl-Dipeptidase A | H2O + N-acetyl-seryl-aspartyl-lysyl-proline -> N-acetyl-seryl-aspartate + lysyl-proline | extracellular | 3.4.15.1 | ACE2 or ACE | 11244003 Closed in the default model.
MAR03140: Peroxidase | chloride + H+ + H2O2 <-> H2O + hypochlorite | extracellular | 1.11.1.7 | LPO | 10753880
MAR03147: Peroxidase | H+ + nitrite + hypochlorite <-> H2O + nitryl-chloride | extracellular | 1.11.1.7 | LPO | 9450756
MAR03162: Beta-Glucuronidase | H2O + gamma-CEHC-glucuronide <-> H+ + glucuronate + gamma-carboxyethyl-hydroxychroman | extracellular | 3.2.1.31 | KL | 10191290
MAR03826: Beta-Glucuronidase | H2O + alpha-CEHC-glucuronide -> H+ + glucuronate + 3-carboxy-alpha-chromanol | extracellular | 3.2.1.31 | KL | 10191290, 10690708, 11087858, 11818531 Closed in the default model.
MAR10460: P-Cresol Sulfate Formation from P-Cresol | PAPS + P-Cresol -> PAP + P-Cresol Sulfate | cytosol | - | SULT1A1 | 19667173, 22306194 Closed in the default model.
MAR11430: Oxaloacetate Decarboxylase | H+ + OAA -> CO2 + pyruvate | cytosol | - | - | - Closed in the default model.
MAR12126: Transport of De-Fuc Form of Pa6, Lysosomal | de-Fuc form of PA6 (wo peptide linkage) [cytosol] -> de-Fuc form of PA6 (wo peptide linkage) [lysosome] | several | - | - | - Closed in the default model.
MAR02352: 2-Deoxyuridine 5-Diphosphate:Oxidized-Thioredoxin 2-Oxidoreductase | dADP + H2O + oxidized thioredoxin -> ADP + thioredoxin | mitochondria | 1.17.4.1 | (RRM2B and TXN2 and RRM1 and RRM2) or (RRM2B and TXN and RRM1 and RRM2) | 5553404, 5671058
MAR02358: NADPH:Oxidized-Thioredoxin Oxidoreductase | NADP+ + thioredoxin -> H+ + NADPH + oxidized thioredoxin | mitochondria | 1.8.1.9 | TXNRD2 or TXNRD1 | 5553404, 5671058
MAR02357: 2-Deoxyuridine 5-Diphosphate:Oxidized-Thioredoxin 2-Oxidoreductase | dGDP + H2O + oxidized thioredoxin -> GDP + thioredoxin | mitochondria | 1.17.4.1 | (RRM2B and TXN2 and RRM1 and RRM2) or (RRM2B and TXN and RRM1 and RRM2) | 5553404, 5671058